A KEGG organism pathway
Organism: Bifidobacterium bifidum PRL2010 (Prokaryotes > Bacteria > Actinomycetota > Bifidobacterium)
Projected from a reference pathway through KEGG orthologs, so not all of it need apply to this organism.

Genes
* BBPR_0577: Aspartate racemase [K01779; EC 5.1.1.13]

Compounds on the reference map, across all species
L-Serine; Viomycin; Bleomycin B2; Microcystin LR; Gramicidin S; Pristinamycin IA; Mycosubtilin; Tyrocidine; Fengycin; Surfactin; Lichenysin D; Iturin A; Bacillomycin D; Syringomycin; Bacitracin A; Aminomalonyl-[acp]; Colibactin

Name of this pathway: Nonribosomal peptide structures - Bifidobacterium bifidum PRL2010
KEGG pathway bbp01054
Class: Metabolism > Metabolism of terpenoids and polyketides
